EMBL GEMs Rhodobacter sphaeroides ATCC 17025: Transport, extracellular
Organism: Rhodobacter sphaeroides ATCC 17025
20 reactions and 15 genes.
The model file names no subsystems; reactions are grouped by the subsystem or pathway that their identifiers have in BiGG, VMH, KEGG or MetaCyc, so a group may be only a fragment of its pathway.

reaction | equation | compartment | EC | gene rule | PMID
ABUTt2r: 4 aminobutyrate reversible transport in via proton symport | 4-Aminobutanoate [extracellular space] + H+ [extracellular space] ⇌ 4-Aminobutanoate [cytosol] + H+ [cytosol] | several | - | - | -
ACALDt: Acetaldehyde reversible transport | Acetaldehyde [extracellular space] ⇌ Acetaldehyde [cytosol] | several | - | none (spontaneous) | -
BZt: Benzoate transport (diffusion) | Benzoate [extracellular space] ⇌ Benzoate [cytosol] | several | - | none (spontaneous) | -
CO2t: CO2 transporter via diffusion | CO2 [extracellular space] ⇌ CO2 [cytosol] | several | - | none (spontaneous) | -
DCYTt2: Deoxycytidine transport in via proton symport | Deoxycytidine [extracellular space] + H+ [extracellular space] → Deoxycytidine [cytosol] + H+ [cytosol] | several | - | - | -
D_LACt2: D lactate transport via proton symport | H+ [extracellular space] + D-Lactate [extracellular space] ⇌ H+ [cytosol] + D-Lactate [cytosol] | several | - | WP_080517467.1 | -
DRIBabc: Deoxyribose transport via ABC system | ATP [cytosol] + H2O [cytosol] + Deoxyribose [extracellular space] → ADP [cytosol] + H+ [cytosol] + Phosphate [cytosol] + Deoxyribose [cytosol] | several | - | - | -
ETHAt: Ethanolamine transport via diffusion  extracellular | Ethanolamine [extracellular space] ⇌ Ethanolamine [cytosol] | several | - | - | -
GUAt: Guanine transport | Guanine [extracellular space] ⇌ Guanine [cytosol] | several | - | - | -
H2Ot: H2O transport via diffusion | H2O [extracellular space] ⇌ H2O [cytosol] | several | - | WP_011908079.1 (can also be spontaneous) | -
H2St | Hydrogen sulfide [extracellular space] ⇌ Hydrogen sulfide [cytosol] | several | - | none (spontaneous) | -
Kt2r: Potassium reversible transport  via proton symport | H+ [extracellular space] + Potassium [extracellular space] → H+ [cytosol] + Potassium [cytosol] | several | - | WP_011907695.1 or WP_011910489.1 or WP_011911193.1 | -
NAt3_1: Sodium proton antiporter  HNA is 11 | Sodium [cytosol] + H+ [extracellular space] → H+ [cytosol] + Sodium [extracellular space] | several | - | WP_011907292.1 or WP_011907293.1 or WP_011907294.1 or WP_011907295.1 or WP_011907296.1 or WP_011907297.1 or WP_011909777.1 | -
NH4t: Ammonia reversible transport | Ammonium [extracellular space] ⇌ Ammonium [cytosol] | several | - | WP_011907188.1 (can also be spontaneous) | -
O2t: O2 transport  diffusion | O2 [extracellular space] ⇌ O2 [cytosol] | several | - | none (spontaneous) | -
PIt2r: Phosphate reversible transport via symport | H+ [extracellular space] + Phosphate [extracellular space] ⇌ H+ [cytosol] + Phosphate [cytosol] | several | - | WP_011909283.1 | -
PYDXNtr: Pyridoxine transport via diffusion | Pyridoxine [extracellular space] ⇌ Pyridoxine [cytosol] | several | - | - | -
SO4t4_2: SO4t4 2 | 2 Sodium [extracellular space] + Sulfate [extracellular space] → 2 Sodium [cytosol] + Sulfate [cytosol] | several | - | WP_044248337.1 | -
SPMDt3: Spermidine transport out via proton antiport | Spermidine [cytosol] + H+ [extracellular space] → H+ [cytosol] + Spermidine [extracellular space] | several | - | - | -
SUCCt2r: Succinate transport via proton symport | H+ [extracellular space] + Succinate [extracellular space] ⇌ H+ [cytosol] + Succinate [cytosol] | several | - | - | -

Genes: WP_080517467.1, WP_011908079.1, WP_011907695.1, WP_011910489.1, WP_011911193.1, WP_011907292.1, WP_011907293.1, WP_011907294.1, WP_011907295.1, WP_011907296.1, WP_011907297.1, WP_011909777.1, WP_011907188.1, WP_011909283.1, WP_044248337.1